Isoquinoline alkaloid biosynthesis in Campylobacter jejuni subsp. jejuni serotype HS:41 (strain ICDCCJ07001)
Subsystem of Path2Models BMID000000140237, a genome-scale metabolic model of Campylobacter jejuni subsp. jejuni serotype HS:41 (strain ICDCCJ07001). It holds 2 reactions and 2 genes.
The model assigns no subsystems; reactions are grouped by the KEGG pathway of their KEGG reaction, so a group may be only a fragment of its pathway. Arrows are two-way because the pipeline did not curate directions.

1. L-tyrosine:2-oxoglutarate aminotransferase, EC 2.6.1.1, 2.6.1.5, 2.6.1.57, 2.6.1.9
   2-oxoglutarate + L-tyrosine zwitterion <=> 3-(4-hydroxyphenyl)pyruvate + L-glutamate  (intracellular)
   Genes: ICDCCJ_734 or ICDCCJ_289
   KEGG R00734

2. L-Tyrosine:oxygen oxidoreductase (deaminating), EC 1.4.3.2
   H(+) + H2O + dioxygen + L-tyrosine zwitterion <=> H(+) + NH4(+) + 3-(4-hydroxyphenyl)pyruvate + hydrogen peroxide  (intracellular)
   Genes: ICDCCJ_289 or ICDCCJ_734
   KEGG R00729

Genes: ICDCCJ_734, ICDCCJ_289